tRNA charging in Acutalibacter muris
Subsystem of KB18 (AGStecher/OMM12-Resource), a genome-scale metabolic model of Acutalibacter muris. It holds 20 reactions and 21 genes.

1. L-Tyrosine:tRNA(Tyr) ligase (AMP-forming), EC 6.1.1.1
   ATP + L-Tyrosine + tRNA(Tyr) <-> H+ + AMP + PPi + L-Tyrosyl-tRNA(Tyr)  (cytosol)
   Genes: QQR30284_1

2. L-Alanine:tRNA(Ala) ligase (AMP-forming), EC 6.1.1.7
   ATP + L-Alanine + tRNA(Ala) <-> H+ + AMP + PPi + L-Alanyl-tRNA  (cytosol)
   Genes: QQR28491_1

3. L-Arginine:tRNA(Arg) ligase (AMP-forming), EC 6.1.1.19
   ATP + L-Arginine + tRNA(Arg) <-> H+ + AMP + PPi + L-Arginyl-tRNA  (cytosol)
   Genes: QQR30949_1

4. L-Asparagine:tRNA(Asn) ligase (AMP-forming), EC 6.1.1.22
   ATP + L-Asparagine + tRNA(Asn) <-> H+ + AMP + PPi + Asn-tRNA(Asn)  (cytosol)
   Genes: QQR29968_1

5. L-Cysteine:tRNA(Cys) ligase (AMP-forming), EC 6.1.1.16
   ATP + L-Cysteine + tRNA(Cys) <-> H+ + AMP + PPi + L-Cysteinyl-tRNA(Cys)  (cytosol)
   Genes: QQR31325_1

6. L-Glutamine:tRNA(Gln) ligase (AMP-forming), EC 6.1.1.18
   ATP + L-Glutamine + tRNA(Gln) <-> H+ + AMP + PPi + Gln-tRNA(Gln)  (cytosol)
   Genes: QQR29996_1

7. Glycine:tRNA(Gly) ligase (AMP-forming), EC 6.1.1.14
   ATP + Glycine + tRNA(Gly) -> H+ + AMP + PPi + Glycyl-tRNA(Gly)  (cytosol)
   Genes: QQR28608_1

8. L-Histidine:tRNA(His) ligase (AMP-forming), EC 6.1.1.21
   ATP + L-Histidine + tRNA(His) <-> H+ + AMP + PPi + L-Histidyl-tRNA(His)  (cytosol)
   Genes: QQR31020_1

9. L-Isoleucine:tRNA(Ile) ligase (AMP-forming), EC 6.1.1.5
   ATP + L-Isoleucine + tRNA(Ile) -> H+ + AMP + PPi + L-Isoleucyl-tRNA(Ile)  (cytosol)
   Genes: QQR28789_1 or QQR29005_1

10. L-Leucine:tRNA(Leu) ligase (AMP-forming), EC 6.1.1.4
   ATP + L-Leucine + tRNA(Leu) <-> H+ + AMP + PPi + L-Leucyl-tRNA  (cytosol)
   Genes: QQR31081_1

11. L-Methionine:tRNAMet ligase (AMP-forming), EC 6.1.1.10
   ATP + L-Methionine + tRNA(Met) <-> H+ + AMP + PPi + L-Methionyl-tRNA  (cytosol)
   Genes: QQR29197_1

12. L-Phenylalanine:tRNA(Ala) ligase (AMP-forming), EC 6.1.1.20
   ATP + L-Phenylalanine + tRNA(Phe) <-> H+ + AMP + PPi + L-Phenylalanyl-tRNA(Phe)  (cytosol)
   Genes: QQR31643_1 and QQR31644_1

13. L-Proline:tRNA(Pro) ligase (AMP-forming), EC 6.1.1.15
   ATP + L-Proline + tRNA(Pro) <-> 2 H+ + AMP + PPi + L-Prolyl-tRNA(Pro)  (cytosol)
   Genes: QQR29266_1

14. L-Serine:tRNA(Ser) ligase (AMP-forming), EC 6.1.1.11
   ATP + L-Serine + tRNA(Ser) <-> 2 H+ + AMP + PPi + L-Seryl-tRNA(Ser)  (cytosol)
   Genes: QQR31921_1

15. L-Threonine:tRNA(Thr) ligase (AMP-forming), EC 6.1.1.3
   ATP + L-Threonine + tRNA(Thr) <-> 2 H+ + AMP + PPi + L-Threonyl-tRNA(Thr)  (cytosol)
   Genes: QQR31796_1

16. L-Tryptophan -tRNA(Trp) ligase (AMP-forming), EC 6.1.1.2
   ATP + L-Tryptophan + tRNA(Trp) -> H+ + AMP + PPi + L-Tryptophanyl-tRNA(Trp)  (cytosol)
   Genes: QQR31785_1

17. L-Valine:tRNAVal ligase (AMP-forming), EC 6.1.1.9
   ATP + L-Valine + tRNA(Val) <-> H+ + AMP + PPi + L-Valyl-tRNA(Val)  (cytosol)
   Genes: QQR28789_1 or QQR29005_1

18. L-Aspartate:tRNA(Asp) ligase (AMP-forming), EC 6.1.1.23, 6.1.1.12
   ATP + L-Aspartate + tRNA(Asp) <-> H+ + AMP + PPi + L-Aspartyl-tRNA(Asp)  (cytosol)
   Genes: QQR31021_1

19. L-Glutamate:tRNA(Glu) ligase (AMP-forming), EC 6.1.1.17
   ATP + L-Glutamate + tRNA-Glu -> H+ + AMP + PPi + L-Glutamyl-tRNA-Glu  (cytosol)
   Genes: QQR29997_1

20. Lysyl-tRNA synthetase, EC 6.1.1.6
   ATP + L-Lysine + tRNA(Lys) <-> H+ + AMP + PPi + L-Lysine-tRNA (Lys)  (cytosol)
   Genes: QQR30459_1